Lactobacillus rhamnosus PEL6 (Tjmoutinho/Lactobacillus), a genome-scale metabolic model of Lacticaseibacillus rhamnosus: subsystems with one or two reactions
The model file names no subsystems; reactions are grouped by the subsystem or pathway that their identifiers have in BiGG, VMH, KEGG or MetaCyc, so a group may be only a fragment of its pathway.

Limonene and pinene degradation
1. trans-2-Methyl-5-isopropylhexa-2,5-dienal dehydrogenase (rxn04271_c), EC 1.2.1.-
   H2O + NAD + trans-2-Methyl-5-isopropylhexa-2,5-dienal <=> NADH + 2 H+ + trans-2-Methyl-5-isopropylhexa-2,5-dienoic acid  (cytosol)
   Genes: 1457396_._3_._peg_._934
2. cis-2-Methyl-5-isopropylhexa-2,5-dienal dehydrogenase (rxn04270_c), EC 1.2.1.-
   H2O + NAD + cis-2-Methyl-5-isopropylhexa-2,5-dienal <=> NADH + 2 H+ + cis-2-Methyl-5-isopropylhexa-2,5-dienoic acid  (cytosol)
   Genes: 1457396_._3_._peg_._934

S-adenosyl-L-methionine cycle I
1. S-ribosylhomocysteine lyase (rxn05958_c), EC 4.4.1.21
   S-Ribosylhomocysteine => Homocysteine + 4-5-dihydroxy-2-3-pentanedione  (cytosol)
   Genes: 1457396_._3_._peg_._1940

superpathway of purines degradation in plants
1. Guanosine aminohydrolase (rxn01547_c), EC 3.5.4.15
   H2O + H+ + Guanosine <=> NH3 + Xanthosine  (cytosol)
   Genes: 1457396_._3_._peg_._136

glycerol-3-phosphate to cytochrome bo oxidase electron transfer
1. sn-glycerol 3-phosphate:ubiquinone-8 oxidoreductase (rxn08556_c), EC 1.1.5.3, 1.1.99.5
   Glycerol-3-phosphate + Ubiquinone-8 => Glycerone-phosphate + Ubiquinol-8  (cytosol)
   Genes: 1457396_._3_._peg_._857
2. anaerobic glycerol-3-phosphate dehydrogenase (rxn08558_c), EC 1.1.5.3, 1.1.99.5
   Glycerol-3-phosphate + 2-Demethylmenaquinone 8 => Glycerone-phosphate + 2-Demethylmenaquinol 8  (cytosol)
   Genes: 1457396_._3_._peg_._857

(aminomethyl)phosphonate degradation
1. diphosphate phosphohydrolase (rxn00001_c), EC 3.6.1.1
   H2O + PPi => 2 Phosphate + H+  (cytosol)
   Genes: 1457396_._3_._peg_._123

beta-Alanine metabolism
1. N-Acetyl-beta-alanine amidohydrolase (rxn00658_c), EC 3.5.1.21
   H2O + N-Acetyl-beta-alanine <=> Acetate + beta-Alanine  (cytosol)
   Genes: 1457396_._3_._peg_._1553 or 1457396_._3_._peg_._2480
2. beta-alanyl-CoA ammonia-lyase (acryloyl-CoA-forming) (rxn02182_c), EC 4.3.1.6
   beta-Alanyl-CoA <=> NH3 + Acrylyl-CoA  (cytosol)
   Genes: 1457396_._3_._peg_._1300

Phosphonate and phosphinate metabolism
1. CTP:ethanolamine-phosphate cytidylyltransferase (rxn02961_c), EC 2.7.7.14
   CTP + Ciliatine <=> PPi + H+ + CMPciliatine  (cytosol)
   Genes: 1457396_._3_._peg_._2440

pyruvate fermentation to opines
1. N-(D-1-carboxyethyl)-beta-alanine:NAD+ oxidoreductase (beta-alanine-forming) (rxn00655_c), EC 1.5.1.26
   H2O + NAD + beta-Alanopine <=> NADH + Pyruvate + H+ + beta-Alanine  (cytosol)
   Genes: 1457396_._3_._peg_._97

Fatty Acid Degradation
1. Acetyl-CoA:acetyl-CoA C-acetyltransferase (rxn00178_c), EC 2.3.1.9
   2 Acetyl-CoA <=> CoA + Acetoacetyl-CoA  (cytosol)
   Genes: 1457396_._3_._peg_._1528 or 1457396_._3_._peg_._1528
2. primary_alcohol:NAD+ oxidoreductase (rxn05871_c), EC 1.1.1.1, 1.1.1.71
   NAD + 1-Alcohol <=> NADH + H+ + RCHO  (cytosol)
   Genes: 1457396_._3_._peg_._1933 or 1457396_._3_._peg_._2644

Steroid biosynthesis
1. rxn07312 (rxn07312_c), EC 2.1.1.41
   S-Adenosyl-L-methionine + Cycloartenol <=> S-Adenosyl-homocysteine + H+ + 24-Methylenecycloartanol  (cytosol)
   Genes: 1457396_._3_._peg_._96
2. S-Adenosyl-L-methionine:zymosterol C-methyltransferase (rxn03063_c), EC 2.1.1.41
   S-Adenosyl-L-methionine + Zymosterol <=> S-Adenosyl-homocysteine + H+ + Fecosterol  (cytosol)
   Genes: 1457396_._3_._peg_._96

fructan biosynthesis
1. sucrose:sucrose 1'-beta-D-fructosyltransferase (rxn00012_c), EC 2.4.1.99
   2 Sucrose <=> D-Glucose + 1F-beta-D-Fructosylsucrose  (cytosol)
   Genes: 1457396_._3_._peg_._1246 or 1457396_._3_._peg_._1550

glycerol degradation I
1. glycerol transport in/out via diffusion reversible (rxn05581_c)
   Glycerol [cytosol] <=> Glycerol [extracellular]
   Genes: 1457396_._3_._peg_._1906 or 1457396_._3_._peg_._858

citrate lyase activation
1. ATP:3'-dephospho-CoA 5-triphosphoribosyltransferase (rxn09320_c), EC 2.4.2.52, 2.7.8.25
   ATP + Dephospho-CoA <=> Adenine + 2'-(5''-triphosphoribosyl)-3'-dephospho-CoA  (cytosol)
   Genes: 1457396_._3_._peg_._357

Clavulanic acid biosynthesis
1. rxn03762 (rxn03762_c), EC 2.5.1.66
   L-Arginine + Glyceraldehyde3-phosphate <=> Phosphate + H+ + L-N2-(2-Carboxyethyl)arginine  (cytosol)
   Genes: 1457396_._3_._peg_._470

Aminobenzoate degradation
1. Acylamide aminohydrolase (rxn03869_c), EC 3.5.1.4
   H2O + Benzamide => NH3 + Benzoate  (cytosol)
   Genes: 1457396_._3_._peg_._2328

Synthesis and degradation of ketone bodies
1. acetyl-CoA:acetoacetyl-CoA C-acetyltransferase (thioester-hydrolysing, carboxymethyl-forming) (rxn01454_c), EC 2.3.3.10, 4.1.3.5
   H2O + Acetyl-CoA + Acetoacetyl-CoA => CoA + H+ + HMG-CoA  (cytosol)
   Genes: 1457396_._3_._peg_._1526

Arachidonic acid metabolism
1. Glutathione: 15-HPETE oxidoreductase (rxn04841_c), EC 1.11.1.9
   2 GSH + 15(S)-HPETE <=> H2O + Oxidized glutathione + 15(S)-HETE  (cytosol)
   Genes: 1457396_._3_._peg_._1040
2. Glutathione: 5-HPETE oxidoreductase (rxn04840_c), EC 1.11.1.9
   2 GSH + 5(S)-HPETE <=> H2O + Oxidized glutathione + 5-HETE  (cytosol)
   Genes: 1457396_._3_._peg_._1040

Ether lipid metabolism
1. rxn07261 (rxn07261_c), EC 2.7.8.1
   CMP + 2 H+ + Plasmenylethanolamine <=> CDPethanolamine + 1-Alkenyl-2-acylglycerol  (cytosol)
   Genes: 1457396_._3_._peg_._2112
2. CDPethanolamine:1-alkyl-2-acylglycerol ethanolaminephosphotransferase (rxn07100_c), EC 2.7.8.1
   CDPethanolamine + 1-Alkyl-2-acylglycerol <=> CMP + 2 H+ + 1-Alkyl-2-acylglycerophosphoethanolamine  (cytosol)
   Genes: 1457396_._3_._peg_._2112

Lipoic acid metabolism
1. ATP:lipoate adenylyltransferase (rxn07584_c), EC 2.7.7.63
   ATP + Lipoate <=> PPi + Lipoyl-AMP  (cytosol)
   Genes: 1457396_._3_._peg_._179

succinoglycan biosynthesis
1. UDP galactose:undecaprenyl-phosphate galactose phosphotransferase (rxn01119_c), EC 2.7.8.6
   UDP-galactose + Undecaprenylphosphate <=> UMP + alpha-D-Galactosyl-diphosphoundecaprenol  (cytosol)
   Genes: 1457396_._3_._peg_._1848 or 1457396_._3_._peg_._2586

Selenocompound metabolism
1. selenophosphate:L-seryl-tRNASec selenium transferase (rxn09244_c), EC 2.9.1.1
   H+ + Selenophosphate + L-Seryl-tRNA(Sec) <=> Phosphate + L-Selenocysteinyl-tRNA(Sec)  (cytosol)
   Genes: 1457396_._3_._peg_._1130 or 1457396_._3_._peg_._2447

Polycyclic aromatic hydrocarbon degradation
1. rxn03921 (rxn03921_c), EC 1.2.1.-
   H2O + NAD + 1-Hydroxy-2-naphthaldehyde <=> NADH + 2 H+ + 1-Hydroxy-2-naphthoate  (cytosol)
   Genes: 1457396_._3_._peg_._934
2. 2-formylbenzoate:NAD+ oxidoreductase (rxn03915_c), EC 1.2.1.78
   H2O + NAD + o-Formylbenzoic acid <=> NADH + 2 H+ + Phthalate  (cytosol)
   Genes: 1457396_._3_._peg_._934

Lysine degradation
1. 6-Amino-2-oxohexanoate cyclation (rxn02916_c)
   2-Oxo-6-aminocaproate => H2O + H+ + delta1-Piperideine-2-carboxylate  (cytosol)
2. N2-(D-1-carboxylethyl)-L-lysine:NADP+ oxidoreductase (L-lysine-forming) (rxn00314_c), EC 1.5.1.16
   H2O + NADP + Lysopine <=> NADPH + Pyruvate + L-Lysine + H+  (cytosol)
   Genes: 1457396_._3_._peg_._1554

Flavone and flavonol biosynthesis
1. S-Adenosyl-L-methionine:5,7,4'-trihydroxyflavone 4'-O-methyltransferase (rxn02548_c), EC 2.1.1.75
   S-Adenosyl-L-methionine + Apigenin <=> S-Adenosyl-homocysteine + H+ + Acacetin  (cytosol)
   Genes: 1457396_._3_._peg_._2017

rubber biosynthesis
1. Farnesyl diphosphate:Isopentenyl diphosphate farnesyl cistransferase (rxn03843_c), EC 2.5.1.-
   Isopentenyldiphosphate + Farnesyldiphosphate => PPi + H+ + trans,trans,cis-Geranylgeranyl diphosphate  (cytosol)
   Genes: 1457396_._3_._peg_._2255

Nitrogen metabolism
1. nitrite:NADP+ oxidoreductase (rxn00572_c), EC 1.7.1.2, 1.7.1.3
   H2O + NADP + Nitrite <=> NADPH + H+ + Nitrate  (cytosol)
   Genes: 1457396_._3_._peg_._1058

sophoraflavanone G biosynthesis
1. dimethylallyl-diphosphate:leachianone-G 2''-dimethylallyltransferase (rxn14090_c), EC 2.5.1.71
   DMAPP + Leachianone G <=> PPi + H+ + Sophoraflavanone G  (cytosol)
   Genes: 1457396_._3_._peg_._1498

glycerol degradation V
1. Phosphoenolpyruvate:glycerone phosphotransferase (rxn00745_c), EC 2.7.1.121
   Phosphoenolpyruvate + Glycerone <=> Pyruvate + Glycerone-phosphate  (cytosol)
   Genes: 1457396_._3_._peg_._2811 or 1457396_._3_._peg_._2811 or 1457396_._3_._peg_._2812 or 1457396_._3_._peg_._2813

heterolactic fermentation
1. rxn11040 (rxn11040_c), EC 1.1.1.343, 1.1.1.44
   NAD + 6-Phospho-D-gluconate <=> NADH + CO2 + D-Ribulose5-phosphate  (cytosol)
   Genes: 1457396_._3_._peg_._1806 or 1457396_._3_._peg_._2431

ATP biosynthesis
1. F(1)-ATPase (rxn10042_c), EC 3.6.3.14, 7.1.2.2
   ADP [cytosol] + Phosphate [cytosol] + 4 H+ [extracellular] <=> H2O [cytosol] + ATP [cytosol] + 3 H+ [cytosol]
   Genes: 1457396_._3_._peg_._362 and 1457396_._3_._peg_._363 and 1457396_._3_._peg_._364 and 1457396_._3_._peg_._366 and 1457396_._3_._peg_._367

D-Alanine metabolism
1. alanine racemase (rxn00283_c), EC 5.1.1.1
   L-Alanine <=> D-Alanine  (cytosol)
   Genes: 1457396_._3_._peg_._461 or 1457396_._3_._peg_._1823
2. D-AlanineD-Alanine ligase (ADP-forming) (rxn00851_c), EC 6.3.2.4
   ATP + 2 D-Alanine => ADP + Phosphate + H+ + Ala-Ala  (cytosol)

Lipopolysaccharide biosynthesis
1. CTP:3-deoxy-D-manno-octulosonate cytidylyltransferase (rxn02405_c), EC 2.7.7.38
   CTP + KDO => PPi + H+ + CMP-KDO  (cytosol)
   Genes: 1457396_._3_._peg_._2256

superpathway of methylglyoxal degradation
1. D-lactate dehydrogenase (rxn08783_c), EC 1.1.-.-, 1.1.2.4, 1.1.5.-
   D-Lactate + Ubiquinone-8 => Pyruvate + Ubiquinol-8  (cytosol)
   Genes: 1457396_._3_._peg_._1406 or 1457396_._3_._peg_._2854

aerobic respiration I (cytochrome c)
1. dihydronicotinamide adenine dinucleotide-coenzyme Q reductase (rxn08975_c), EC 1.6.5.2, 1.6.5.3, 1.6.5.9
   NADH + H+ + Ubiquinone-8 => NAD + Ubiquinol-8  (cytosol)
   Genes: 1457396_._3_._peg_._473

dibenzothiophene desulfurization
1. 2'-hydroxybiphenyl-2-sulfinate sulfohydrolase (rxn05060_c), EC 3.13.1.3
   H2O + 2'-Hydroxybiphenyl-2-sulfinate <=> Sulfite + 2-Biphenylol  (cytosol)
   Genes: 1457396_._3_._peg_._2641

lactose degradation II
1. 3-Ketolactose galactohydrolase (rxn03273_c), EC 3.2.1.23
   H2O + 3-Ketolactose <=> beta-D-Glucose + 3-Keto-beta-D-galactose  (cytosol)
   Genes: 1457396_._3_._peg_._2482

Carotenoid biosynthesis
1. violaxanthin-neoxanthin isomerase (epoxide-opening) (rxn04757_c), EC 5.3.99.9
   Violaxanthin <=> Neoxanthin  (cytosol)
   Genes: 1457396_._3_._peg_._1986 or 1457396_._3_._peg_._672
2. violaxanthin-neoxanthin isomerase (epoxide-opening) (rxn04760_c), EC 5.3.99.9
   9'-cis-Neoxanthin <=> 9-cis-Violaxanthin  (cytosol)
   Genes: 1457396_._3_._peg_._1986 or 1457396_._3_._peg_._672

Cyanoamino acid metabolism
1. (Z)-phenylacetaldehyde-oxime hydro-lyase (rxn07454_c), EC 4.99.1.7
   (Z)-Phenylacetaldehyde oxime <=> H2O + Benzyl cyanide  (cytosol)
   Genes: 1457396_._3_._peg_._461

ophiobolin F biosynthesis
1. geranylgeranyl-diphosphate:isopentenyl-diphosphate transtransferase (rxn05287_c), EC 2.5.1.81
   Isopentenyldiphosphate + Geranylgeranyl diphosphate => PPi + H+ + pendp  (cytosol)
   Genes: (1457396_._3_._peg_._2606 or 1457396_._3_._peg_._629) or 1457396_._3_._peg_._628

Metabolism of xenobiotics by cytochrome P450
1. Trichloroethanol:NAD+ oxidoreductase (rxn04908_c), EC 1.1.1.1
   NADH + H+ + Chloral hydrate <=> H2O + NAD + Trichloroethanol  (cytosol)
   Genes: 1457396_._3_._peg_._1933 or 1457396_._3_._peg_._2644

Glycosphingolipid biosynthesis - ganglio series
1. CMP-N-acetylneuraminate:alpha-N-acetylneuraminyl-2,3-beta-D-galactoside alpha-2,8-N-acetylneuraminyltransferase (rxn06735_c), EC 2.4.99.8
   CMP-N-acetylneuraminate + GM3 <=> CMP + H+ + GD3  (cytosol)
   Genes: 1457396_._3_._peg_._1477
2. D-Galactosyl-N-acetyl-D-galactosaminyl-(N-acetylneuraminyl)-D- galactosyl-D-glucosylceramide galactohydrolase (rxn11612_c), EC 3.2.1.23
   H2O + GM1 <=> Galactose + GM2  (cytosol)
   Genes: 1457396_._3_._peg_._2482

Benzoate degradation
1. 4-Carboxymuconolactone carboxy-lyase (rxn02483_c), EC 4.1.1.44
   H+ + 4-Carboxymuconolactone => CO2 + 3-oxoadipate-enol-lactone  (cytosol)
   Genes: 1457396_._3_._peg_._414 or 1457396_._3_._peg_._415
2. 4-hydroxybenzoate,NADH:oxygen oxidoreductase (1-hydroxylating, decarboxylating) (rxn00961_c), EC 1.14.13.64
   H2O + NAD + CO2 + Quinol => NADH + O2 + 2 H+ + 4-Hydroxybenzoate  (cytosol)

long-chain fatty acid activation
1. acyl-coenzyme A ligase (rxn09449_c), EC 6.2.1.3
   ATP + CoA + ocdca => PPi + AMP + H+ + strcoa  (cytosol)
   Genes: 1457396_._3_._peg_._760
2. acyl-coenzyme A ligase (rxn05736_c), EC 6.2.1.3
   ATP + CoA + Myristic acid => PPi + AMP + H+ + Myristoyl-CoA  (cytosol)
   Genes: 1457396_._3_._peg_._760

vicianin bioactivation
1. rxn02604 (rxn02604_c), EC 3.2.1.119
   Mandelonitrile + Vicianose <=> H2O + (R)-Vicianin  (cytosol)
   Genes: 1457396_._3_._peg_._2197

L-lysine biosynthesis V
1. rxn04658 (rxn04658_c), EC 1.2.1.-
   NADPH + H+ + N2-Acetyl-L-aminoadipyl-delta-phosphate => NADP + Phosphate + N2-Acetyl-L-aminoadipate semialdehyde  (cytosol)
   Genes: 1457396_._3_._peg_._934

superpathway of cytosolic glycolysis (plants), pyruvate dehydrogenase and TCA cycle
1. 2-Oxoglutarate dehydrogenase complex (rxn08094_c), EC 1.2.1.M9, 1.2.4.2, 1.8.1.4
   NAD + CoA + 2-Oxoglutarate <=> NADH + CO2 + Succinyl-CoA  (cytosol)
   Genes: 1457396_._3_._peg_._2037

Drug metabolism - other enzymes
1. 5-fluorouridine monophosphate:diphosphate phospho-alpha-D-ribosyl-transferase (rxn11759_c), EC 2.4.2.10
   PRPP + 5-FU <=> PPi + 5-Fluorouridine monophosphate  (cytosol)
   Genes: 1457396_._3_._peg_._1638
2. 5'-deoxy-5-fluorocytidine aminohydrolase (rxn11749_c), EC 3.5.4.5
   H2O + H+ + 5'-Deoxy-5-fluorocytidine <=> NH3 + Doxifluridine  (cytosol)
   Genes: 1457396_._3_._peg_._1480

Styrene degradation
1. AMID5 (rxn03839_c), EC 3.5.1.4
   H2O + Acrylamide => NH3 + Acrylate  (cytosol)
   Genes: 1457396_._3_._peg_._2328

C5-Branched dibasic acid metabolism
1. methyloxaloacetate carboxy-lyase (2-oxobutanoate-forming) (rxn00736_c), EC 4.1.1.3
   CO2 + 2-Oxobutyrate <=> H+ + Methyloxaloacetate  (cytosol)
   Genes: 1457396_._3_._peg_._199
2. (3S)-citramalyl-CoA hydro-lyase (itaconyl-CoA-forming) (rxn01805_c), EC 4.2.1.56
   L-Citramalyl-CoA <=> H2O + Itaconyl-CoA  (cytosol)
   Genes: 1457396_._3_._peg_._598

Tyrosine metabolism
1. 4-Hydroxyphenylpyruvate:oxygen oxidoreductase (decarboxylating) (rxn00033_c), EC 1.2.3.13
   O2 + 2 p-hydroxyphenylpyruvate <=> 2 CO2 + 2 4-Hydroxyphenylacetate  (cytosol)
   Genes: 1457396_._3_._peg_._1524 or 1457396_._3_._peg_._1979
2. 3,4-Dihydroxyphenylethyleneglycol:NAD+ oxidoreductase (rxn03333_c), EC 1.1.1.1
   NAD + 3,4-Dihydroxyphenylethyleneglycol <=> NADH + H+ + 3,4-Dihydroxymandelaldehyde  (cytosol)
   Genes: 1457396_._3_._peg_._1933 or 1457396_._3_._peg_._2644

sedoheptulose bisphosphate bypass
1. ATP:Sedoheptulose 7-phosphate 1-phosphotransferase (rxn01343_c), EC 2.7.1.11
   ATP + Sedoheptulose7-phosphate <=> ADP + H+ + Sedoheptulose 1,7-bisphosphate  (cytosol)
   Genes: 1457396_._3_._peg_._72 or 1457396_._3_._peg_._406

pentose phosphate pathway (oxidative branch) I
1. D-glucose-6-phosphate:NADP+ 1-oxidoreductase (rxn00604_c), EC 1.1.1.363, 1.1.1.49
   NADP + D-glucose-6-phosphate <=> NADPH + H+ + 6-phospho-D-glucono-1-5-lactone  (cytosol)
   Genes: 1457396_._3_._peg_._1931

2'-deoxymugineic acid phytosiderophore biosynthesis
1. S-adenosyl-L-methionine:S-adenosyl-L-methionine 3-amino-3-carboxypropyltransferase (rxn00055_c), EC 2.5.1.43
   3 S-Adenosyl-L-methionine <=> 4 H+ + 3 5-Methylthioadenosine + Nicotianamine  (cytosol)
   Genes: 1457396_._3_._peg_._2081

superpathway of pentose and pentitol degradation
1. D-Arabinonate hydro-lyase (rxn02172_c), EC 4.2.1.5
   D-Arabinonate <=> H2O + 2-Dehydro-3-deoxy-D-xylonate  (cytosol)
   Genes: 1457396_._3_._peg_._2808

superpathway of chorismate metabolism
1. 1,4-dihydroxy-2-naphthoate octaprenyltransferase (rxn08333_c), EC 2.5.1.74
   1-4-Dihydroxy-2-naphthoate + Farnesylfarnesylgeraniol => CO2 + PPi + 2-Demethylmenaquinol 8  (cytosol)
2. S-adenosylmethione:2-demthylmenaquinole methyltransferase (menaquinone 8) (rxn08130_c), EC 2.1.1.163
   S-Adenosyl-L-methionine + 2-Demethylmenaquinol 8 => S-Adenosyl-homocysteine + H+ + Menaquinol 8  (cytosol)

glycine betaine biosynthesis IV (from glycine)
1. S-adenosyl-L-methionine:N,N-dimethylglycine N-methyltransferase (rxn05011_c), EC 2.1.1.-, 2.1.1.157, 2.1.1.161
   S-Adenosyl-homocysteine + H+ + BET => S-Adenosyl-L-methionine + Dimethylglycine  (cytosol)
2. S-adenosyl-L-methionine:sarcosine N-methyltransferase (rxn05010_c), EC 2.1.1.-, 2.1.1.156, 2.1.1.157
   S-Adenosyl-homocysteine + H+ + Dimethylglycine => S-Adenosyl-L-methionine + Sarcosine  (cytosol)

poly(ribitol phosphate) wall teichoic acid biosynthesis I (B. subtilis)
1. UDP-N-acetyl-D-mannosamine:N-acetyl-beta-D-glucosaminyldiphosphoundecaprenol beta-1,4-N-acetylmannosaminyltransferase (rxn03852_c), EC 2.4.1.187
   UDP-N-acetyl-D-mannosamine + Undecaprenyl diphospho N-acetyl-glucosamine => UDP + N-Acetyl-beta-D-mannosaminyl-1,4-N-acetyl-D- glucosaminyldiphosphoundecaprenol  (cytosol)

L-leucine degradation I
1. 4-methyl-2-oxopentanoate:NAD+ oxidoreductase (CoA-mehtylpropanoylating) (rxn01207_c), EC 1.2.1.25
   NAD + CoA + 4MOP => NADH + CO2 + Isovaleryl-CoA  (cytosol)

enterobacterial common antigen biosynthesis
1. UDP-N-acetyl-D-glucosamine:undecaprenyl-phosphate N-acetyl-D-glucosamine phosphotransferase (rxn08040_c), EC 2.7.8.33
   UDP-N-acetylglucosamine + Undecaprenylphosphate => UMP + Undecaprenyl diphospho N-acetyl-glucosamine  (cytosol)

L-isoleucine degradation I
1. (S)-3-methyl-2-oxopentanoate:NAD+ 2-oxidoreductase (CoA-methylbutanoylating) (rxn02269_c), EC 1.2.1.-, 1.2.1.25
   NAD + CoA + 3MOP => NADH + CO2 + 2-Methylbutyryl-CoA  (cytosol)